A KEGG organism pathway
Organism: Campylobacter fetus subsp. testudinum pet-3 (Prokaryotes > Bacteria > Campylobacterota > Campylobacter)
The steps and any description are KEGG's general ones. This genome's genes are matched to them by orthology.

[Reaction sequence 1]
Step 1: Pyruvate => (S)-2-Acetolactate. (S)-2-Acetolactate + CO2 <=> 2 Pyruvate (R00226, EC 2.2.1.6). Catalysed by acetolactate synthase I/II/III large subunit: CR44_04120; acetolactate synthase I/III small subunit: CR44_04125.
Step 2: (S)-2-Acetolactate <=> 3-Hydroxy-3-methyl-2-oxobutanoic acid (R05071, EC 1.1.1.86). Catalysed by ketol-acid reductoisomerase: CR44_05615.
Step 3: 3-Hydroxy-3-methyl-2-oxobutanoic acid <=> (R)-2,3-Dihydroxy-3-methylbutanoate. (R)-2,3-Dihydroxy-3-methylbutanoate + NADP+ <=> 3-Hydroxy-3-methyl-2-oxobutanoic acid + NADPH + H+ (R04440, EC 1.1.1.86). Catalysed by ketol-acid reductoisomerase: CR44_05615.
Alternative to steps 2-3: (S)-2-Acetolactate => (R)-2,3-Dihydroxy-3-methylbutanoate. (R)-2,3-Dihydroxy-3-methylbutanoate + NADP+ <=> (S)-2-Acetolactate + NADPH + H+ (R04439, EC 1.1.1.86). Catalysed by ketol-acid reductoisomerase: CR44_05615.
Step 4: (R)-2,3-Dihydroxy-3-methylbutanoate => 3-Methyl-2-oxobutanoic acid. (R)-2,3-Dihydroxy-3-methylbutanoate <=> 3-Methyl-2-oxobutanoic acid + H2O (R04441, EC 4.2.1.9). Catalysed by dihydroxy-acid dehydratase: CR44_08615.
Step 5: 3-Methyl-2-oxobutanoic acid => L-Valine. L-Valine + 2-Oxoglutarate <=> 3-Methyl-2-oxobutanoic acid + L-Glutamate (R01214, EC 2.6.1.42). Catalysed by branched-chain amino acid aminotransferase: CR44_01560.
Step 6: New starting compound: 2-Oxobutanoate => (S)-2-Aceto-2-hydroxybutanoate. Pyruvate + 2-Oxobutanoate <=> (S)-2-Aceto-2-hydroxybutanoate + CO2 (R08648, EC 2.2.1.6). Catalysed by acetolactate synthase I/II/III large subunit: CR44_04120; acetolactate synthase I/III small subunit: CR44_04125.
Step 7: (S)-2-Aceto-2-hydroxybutanoate <=> (R)-3-Hydroxy-3-methyl-2-oxopentanoate (R05069, EC 1.1.1.86). Catalysed by ketol-acid reductoisomerase: CR44_05615.
Step 8: (R)-3-Hydroxy-3-methyl-2-oxopentanoate <=> (R)-2,3-Dihydroxy-3-methylpentanoate. (R)-2,3-Dihydroxy-3-methylpentanoate + NADP+ <=> (R)-3-Hydroxy-3-methyl-2-oxopentanoate + NADPH + H+ (R05068, EC 1.1.1.86). Catalysed by ketol-acid reductoisomerase: CR44_05615.
Step 9: (R)-2,3-Dihydroxy-3-methylpentanoate => (S)-3-Methyl-2-oxopentanoic acid. (R)-2,3-Dihydroxy-3-methylpentanoate <=> (S)-3-Methyl-2-oxopentanoic acid + H2O (R05070, EC 4.2.1.9). Catalysed by dihydroxy-acid dehydratase: CR44_08615.
Step 10: (S)-3-Methyl-2-oxopentanoic acid => L-Isoleucine. L-Isoleucine + 2-Oxoglutarate <=> (S)-3-Methyl-2-oxopentanoic acid + L-Glutamate (R02199, EC 2.6.1.42). Catalysed by branched-chain amino acid aminotransferase: CR44_01560.

[Reaction sequence 2]
Step 1: 3-Methyl-2-oxobutanoic acid + Acetyl-CoA => alpha-Isopropylmalate. alpha-Isopropylmalate + CoA <=> Acetyl-CoA + 3-Methyl-2-oxobutanoic acid + H2O (R01213, EC 2.3.3.13). Catalysed by 2-isopropylmalate synthase: CR44_03465, CR44_06625.
Step 2: alpha-Isopropylmalate <=> (2R,3S)-3-Isopropylmalate. alpha-Isopropylmalate <=> 2-Isopropylmaleate + H2O (R03968, EC 4.2.1.33). Catalysed by 3-isopropylmalate/(R)-2-methylmalate dehydratase large subunit: CR44_01035; 3-isopropylmalate/(R)-2-methylmalate dehydratase small subunit: CR44_05080. Then: (2R,3S)-3-Isopropylmalate <=> 2-Isopropylmaleate + H2O (R04001, EC 4.2.1.33). Catalysed by 3-isopropylmalate/(R)-2-methylmalate dehydratase large subunit: CR44_01035; 3-isopropylmalate/(R)-2-methylmalate dehydratase small subunit: CR44_05080.
Step 3: (2R,3S)-3-Isopropylmalate => 4-Methyl-2-oxopentanoate. (2R,3S)-3-Isopropylmalate + NAD+ <=> (2S)-2-Isopropyl-3-oxosuccinate + NADH + H+ (R04426, EC 1.1.1.85). Catalysed by 3-isopropylmalate dehydrogenase: CR44_05075. Then: 4-Methyl-2-oxopentanoate + CO2 <=> (2S)-2-Isopropyl-3-oxosuccinate (R01652). Non-enzymatic.

[Reaction sequence 3 (genes listed for only part of it)]
Step 1: Pyruvate => (R)-2-Methylmalate. Reaction R07399. No gene is listed for this step.
Step 2: (R)-2-Methylmalate => 2-Methylmaleate. (R)-2-Methylmalate <=> 2-Methylmaleate + H2O (R03896, EC 4.2.1.35). Catalysed by 3-isopropylmalate/(R)-2-methylmalate dehydratase large subunit: CR44_01035; 3-isopropylmalate/(R)-2-methylmalate dehydratase small subunit: CR44_05080.
Step 3: 2-Methylmaleate => D-erythro-3-Methylmalate. 2-Methylmaleate + H2O <=> D-erythro-3-Methylmalate (R03898, EC 4.2.1.35). Catalysed by 3-isopropylmalate/(R)-2-methylmalate dehydratase large subunit: CR44_01035; 3-isopropylmalate/(R)-2-methylmalate dehydratase small subunit: CR44_05080.
Step 4: D-erythro-3-Methylmalate => 2-Oxobutanoate. 2-Oxobutanoate + CO2 + NADH + H+ <=> D-erythro-3-Methylmalate + NAD+ (R00994, EC 1.1.1.85). Catalysed by 3-isopropylmalate dehydrogenase: CR44_05075.

[Further reactions]
L-Threonine => 2-Oxobutanoate. L-Threonine <=> 2-Oxobutanoate + Ammonia (R00996, EC 4.3.1.19). Catalysed by threonine dehydratase: CR44_03730.
L-Leucine <=> 4-Methyl-2-oxopentanoate. L-Leucine + 2-Oxoglutarate <=> 4-Methyl-2-oxopentanoate + L-Glutamate (R01090, EC 2.6.1.42). Catalysed by branched-chain amino acid aminotransferase: CR44_01560.

This pathway is Valine, leucine and isoleucine biosynthesis - Campylobacter fetus subsp. testudinum pet-3.
KEGG pathway cfp00290
Class: Metabolism > Amino acid metabolism

[Modules complete in this genome]
Valine/isoleucine biosynthesis, pyruvate => valine / 2-oxobutanoate => isoleucine (M00019)
Isoleucine biosynthesis, threonine => 2-oxobutanoate => isoleucine (M00570)
Leucine biosynthesis, 2-oxoisovalerate => 2-oxoisocaproate (M00432)
